model_modified (SysBioChalmers/EnzymeConstrained_humanModels): Transport reactions (part 5 of 9)
Organism: Homo sapiens
1771 reactions and 315 genes.

743. Glycocholic acid 3-sulfate ABC bile acid transporter
   ATP [cytosol] + H2O [cytosol] + Glycocholic acid 3-sulfate [cytosol] -> ADP [cytosol] + H+ [cytosol] + Pi [cytosol] + Glycocholic acid 3-sulfate [extracellular]
   Genes: ABCC4
   Evidence: PMID 19131563, 25210150

744. Glycochenodeoxycholic acid 3-sulfate via bicarbonate countertransport
   HCO3- [cytosol] + Glycochenodeoxycholic acid 3-sulfate [extracellular] <-> HCO3- [extracellular] + Glycochenodeoxycholic acid 3-sulfate [cytosol]
   Genes: SLCO1B3
   Evidence: PMID 19131563

745. Glycochenodeoxycholic acid 3-sulfate ABC bile acid transporter
   ATP [cytosol] + H2O [cytosol] + Glycochenodeoxycholic acid 3-sulfate [cytosol] -> ADP [cytosol] + H+ [cytosol] + Pi [cytosol] + Glycochenodeoxycholic acid 3-sulfate [extracellular]
   Genes: ABCC4
   Evidence: PMID 19131563, 25210150

746. Glycodeoxycholic acid 3-sulfate via bicarbonate countertransport
   HCO3- [cytosol] + Glycodeoxycholic acid 3-sulfate [extracellular] <-> HCO3- [extracellular] + Glycodeoxycholic acid 3-sulfate [cytosol]
   Genes: SLCO1B3
   Evidence: PMID 19131563

747. Glycodeoxycholic acid 3-sulfate ABC bile acid transporter
   ATP [cytosol] + H2O [cytosol] + Glycodeoxycholic acid 3-sulfate [cytosol] -> ADP [cytosol] + H+ [cytosol] + Pi [cytosol] + Glycodeoxycholic acid 3-sulfate [extracellular]
   Genes: ABCC4
   Evidence: PMID 19131563, 25210150

748. Glycoursodeoxycholic acid 3-sulfate via bicarbonate countertransport
   HCO3- [cytosol] + Glycoursodeoxycholic acid 3-sulfate [extracellular] <-> HCO3- [extracellular] + Glycoursodeoxycholic acid 3-sulfate [cytosol]
   Genes: SLCO1B3
   Evidence: PMID 19131563

749. Glycoursodeoxycholic acid 3-sulfate ABC bile acid transporter
   ATP [cytosol] + H2O [cytosol] + Glycoursodeoxycholic acid 3-sulfate [cytosol] -> ADP [cytosol] + H+ [cytosol] + Pi [cytosol] + Glycoursodeoxycholic acid 3-sulfate [extracellular]
   Genes: ABCC4
   Evidence: PMID 19131563, 25210150

750. hyocholic acid transport via bicarbonate countertransport
   HCO3- [cytosol] + Hyocholic acid; gamma-Muricholate [extracellular] <-> HCO3- [extracellular] + Hyocholic acid; gamma-Muricholate [cytosol]
   Genes: SLC51A
   Evidence: PMID 25210150, 26579438

751. Isochenodeoxycholic acid transport via bicarbonate countertransport
   HCO3- [cytosol] + Isochenodeoxycholic acid; 3beta,7alpha-Dihydroxy-5beta-cholanic acid [extracellular] <-> HCO3- [extracellular] + Isochenodeoxycholic acid; 3beta,7alpha-Dihydroxy-5beta-cholanic acid [cytosol]
   Genes: SLC51A
   Evidence: PMID 25210150, 26579438

752. Isochenodeoxycholic acid ABC bile acid transporter
   ATP [cytosol] + H2O [cytosol] + Isochenodeoxycholic acid; 3beta,7alpha-Dihydroxy-5beta-cholanic acid [cytosol] -> ADP [cytosol] + H+ [cytosol] + Pi [cytosol] + Isochenodeoxycholic acid; 3beta,7alpha-Dihydroxy-5beta-cholanic acid [extracellular]
   Genes: ABCC4
   Evidence: PMID 25210150, 26579438, 23506869

753. Isocholic acid transport via bicarbonate countertransport
   HCO3- [cytosol] + Isochenodeoxycholic acid; 3beta,7alpha,12alpha-Trihydroxy-5beta-cholanic acid [extracellular] <-> HCO3- [extracellular] + Isochenodeoxycholic acid; 3beta,7alpha,12alpha-Trihydroxy-5beta-cholanic acid [cytosol]
   Genes: SLC51A
   Evidence: PMID 25210150, 26579438

754. Isocholic acid ABC bile acid transporter
   ATP [cytosol] + H2O [cytosol] + Isochenodeoxycholic acid; 3beta,7alpha,12alpha-Trihydroxy-5beta-cholanic acid [cytosol] -> ADP [cytosol] + H+ [cytosol] + Pi [cytosol] + Isochenodeoxycholic acid; 3beta,7alpha,12alpha-Trihydroxy-5beta-cholanic acid [extracellular]
   Genes: ABCC4
   Evidence: PMID 25210150, 26579438, 23506869

755. Lithocholic acid 3-sulfate transport via bicarbonate countertransport
   HCO3- [cytosol] + Lithocholic acid 3-sulfate [extracellular] <-> HCO3- [extracellular] + Lithocholic acid 3-sulfate [cytosol]
   Genes: SLCO1B3
   Evidence: PMID 19131563

756. Lithocholic acid 3-sulfate ABC bile acid transporter
   ATP [cytosol] + H2O [cytosol] + Lithocholic acid 3-sulfate [cytosol] -> ADP [cytosol] + H+ [cytosol] + Pi [cytosol] + Lithocholic acid 3-sulfate [extracellular]
   Genes: ABCC4
   Evidence: PMID 19131563, 25210150

757. Taurocholic acid 3-sulfate transport via bicarbonate countertransport
   HCO3- [cytosol] + Taurocholic acid 3-sulfate [extracellular] <-> HCO3- [extracellular] + Taurocholic acid 3-sulfate [cytosol]
   Genes: SLCO1B3
   Evidence: PMID 19131563

758. Taurochenodeoxycholic acid 3-sulfate transport via bicarbonate countertransport
   HCO3- [cytosol] + Taurochenodeoxycholic acid 3-sulfate [extracellular] <-> HCO3- [extracellular] + Taurochenodeoxycholic acid 3-sulfate [cytosol]
   Genes: SLCO1B3
   Evidence: PMID 19131563

759. Taurodeoxycholic acid 3-sulfate transport via bicarbonate countertransport
   HCO3- [cytosol] + Taurodeoxycholic acid 3-sulfate [extracellular] <-> HCO3- [extracellular] + Taurodeoxycholic acid 3-sulfate [cytosol]
   Genes: SLCO1B3
   Evidence: PMID 19131563

760. taurohyocholic acid transport via bicarbonate countertransport
   HCO3- [cytosol] + Taurohyocholic acid; N-(3alpha,6alpha,7alpha-Trihydroxy-5beta-cholan-24-oyl)taurine [extracellular] <-> HCO3- [extracellular] + Taurohyocholic acid; N-(3alpha,6alpha,7alpha-Trihydroxy-5beta-cholan-24-oyl)taurine [cytosol]
   Genes: SLC51A
   Evidence: PMID 25210150, 26579438

761. Tauroursodeoxycholic acid 3-sulfate transport via bicarbonate countertransport
   HCO3- [cytosol] + Tauroursodeoxycholic acid 3-sulfate [extracellular] <-> HCO3- [extracellular] + Tauroursodeoxycholic acid 3-sulfate [cytosol]
   Genes: SLCO1B3
   Evidence: PMID 19131563

762. Ursocholic acid transport via bicarbonate countertransport
   HCO3- [cytosol] + Ursocholic acid; 3alpha,7beta,12alpha-Trihydroxy-5beta-cholan-24-oic acid; 3alpha,7beta,12alpha-Trihydroxy-5beta-cholanic acid; 7beta-Hydroxyisocholic acid; 7-Epicholic acid [extracellular] <-> HCO3- [extracellular] + Ursocholic acid; 3alpha,7beta,12alpha-Trihydroxy-5beta-cholan-24-oic acid; 3alpha,7beta,12alpha-Trihydroxy-5beta-cholanic acid; 7beta-Hydroxyisocholic acid; 7-Epicholic acid [cytosol]
   Genes: SLC51A
   Evidence: PMID 25210150, 26579438

763. Ursodeoxycholic acid 3-sulfate transport via bicarbonate countertransport
   HCO3- [cytosol] + Ursodeoxycholic acid 3-sulfate [extracellular] <-> HCO3- [extracellular] + Ursodeoxycholic acid 3-sulfate [cytosol]
   Genes: SLCO1B3
   Evidence: PMID 19131563

764. Ursodeoxycholic acid transport via bicarbonate countertransport
   HCO3- [cytosol] + ursodeoxycholate [extracellular] <-> HCO3- [extracellular] + ursodeoxycholate [cytosol]
   Genes: SLC51A
   Evidence: PMID 25210150, 26579438

765. Transport of Bile Acid, Ursodeoxycholate, Active Transport
   ATP [cytosol] + H2O [cytosol] + ursodeoxycholate [cytosol] -> ADP [cytosol] + H+ [cytosol] + Pi [cytosol] + ursodeoxycholate [extracellular]
   Genes: ABCC4
   Evidence: PMID 19498215

766. Ursodeoxycholic acid 3-sulfate ABC bile acid transporter
   ATP [cytosol] + H2O [cytosol] + Ursodeoxycholic acid 3-sulfate [cytosol] -> ADP [cytosol] + H+ [cytosol] + Pi [cytosol] + Ursodeoxycholic acid 3-sulfate [extracellular]
   Genes: ABCC4
   Evidence: PMID 19131563, 25210150

767. Ursocholic acid ABC bile acid transporter
   ATP [cytosol] + H2O [cytosol] + Ursocholic acid; 3alpha,7beta,12alpha-Trihydroxy-5beta-cholan-24-oic acid; 3alpha,7beta,12alpha-Trihydroxy-5beta-cholanic acid; 7beta-Hydroxyisocholic acid; 7-Epicholic acid [cytosol] -> ADP [cytosol] + H+ [cytosol] + Pi [cytosol] + Ursocholic acid; 3alpha,7beta,12alpha-Trihydroxy-5beta-cholan-24-oic acid; 3alpha,7beta,12alpha-Trihydroxy-5beta-cholanic acid; 7beta-Hydroxyisocholic acid; 7-Epicholic acid [extracellular]
   Genes: ABCC4
   Evidence: PMID 25210150, 26579438, 23506869

768. Tauroursodeoxycholic acid 3-sulfate ABC bile acid transporter
   ATP [cytosol] + H2O [cytosol] + Tauroursodeoxycholic acid 3-sulfate [cytosol] -> ADP [cytosol] + H+ [cytosol] + Pi [cytosol] + Tauroursodeoxycholic acid 3-sulfate [extracellular]
   Genes: ABCC4
   Evidence: PMID 19131563, 25210150

769. Taurodeoxycholic acid 3-sulfate ABC bile acid transporter
   ATP [cytosol] + H2O [cytosol] + Taurodeoxycholic acid 3-sulfate [cytosol] -> ADP [cytosol] + H+ [cytosol] + Pi [cytosol] + Taurodeoxycholic acid 3-sulfate [extracellular]
   Genes: ABCC4
   Evidence: PMID 19131563, 25210150

770. Taurochenodeoxycholic acid 3-sulfate ABC bile acid transporter
   ATP [cytosol] + H2O [cytosol] + Taurochenodeoxycholic acid 3-sulfate [cytosol] -> ADP [cytosol] + H+ [cytosol] + Pi [cytosol] + Taurochenodeoxycholic acid 3-sulfate [extracellular]
   Genes: ABCC4
   Evidence: PMID 19131563, 25210150

771. Taurocholic acid 3-sulfate ABC bile acid transporter
   ATP [cytosol] + H2O [cytosol] + Taurocholic acid 3-sulfate [cytosol] -> ADP [cytosol] + H+ [cytosol] + Pi [cytosol] + Taurocholic acid 3-sulfate [extracellular]
   Genes: ABCC4
   Evidence: PMID 19131563, 25210150

772. HMR_8934
   ATP [cytosol] + H2O [cytosol] + prostaglandin E1 [cytosol] -> ADP [cytosol] + Pi [cytosol] + prostaglandin E1 [extracellular]
   Genes: ABCC4

773. HMR_6268
   prostaglandin E1 [extracellular] -> prostaglandin E1 [cytosol]
   Genes: SLCO2A1
   Evidence: PMID 12883891, 12856180, 11023036, 1554704, 18021224, 4553030, 793184, 8725559, 8781017, 12739169

774. Prostaglandine E1 Transport (ATP-Dependent), EC 2.8.2.2
   ATP [cytosol] + H2O [cytosol] + prostaglandin E1 [cytosol] -> ADP [cytosol] + H+ [cytosol] + Pi [cytosol] + prostaglandin E1 [extracellular]
   Genes: ABCC4
   Evidence: PMID 11447229, 12637526, 12835412

775. HMR_6392
   ATP [cytosol] + H2O [cytosol] + sulfotaurolithocholate [cytosol] -> ADP [cytosol] + Pi [cytosol] + sulfotaurolithocholate [extracellular]
   Genes: ABCC1
   Evidence: PMID 17404808

776. ATP-Binding Cassette (ABC) Tcdb:3.A.1.208.8
   ATP [cytosol] + H2O [cytosol] + sulfotaurolithocholate [cytosol] -> ADP [cytosol] + H+ [cytosol] + Pi [cytosol] + sulfotaurolithocholate [extracellular]
   Genes: ABCC1
   Evidence: PMID 17404808

777. HMR_6526
   2 chloride [extracellular] + Na+ [extracellular] + NH4+ [extracellular] -> 2 chloride [cytosol] + Na+ [cytosol] + NH4+ [cytosol]
   Genes: SLC12A2

778. HMR_6527
   chloride [extracellular] + NH4+ [extracellular] -> chloride [cytosol] + NH4+ [cytosol]
   Genes: SLC12A4 or SLC12A6

779. HMR_6529
   chloride [extracellular] + 2 formate [cytosol] -> chloride [cytosol] + 2 formate [extracellular]
   Genes: SLC26A4

780. HMR_6002
   acetoacetate [cytosol] + formate [extracellular] <-> acetoacetate [extracellular] + formate [cytosol]
   Genes: SLC16A6 or SLC16A7 or SLC16A3 or SLC16A1
   Evidence: PMID 12739169

781. HMR_4976
   acetoacetate [extracellular] + H+ [extracellular] -> acetoacetate [cytosol] + H+ [cytosol]
   Genes: SLC16A6 or SLC16A7 or SLC16A3 or SLC16A1
   Evidence: PMID 12107270, 12739169, 12829793, 17173541, 17245649, 18305372, 18375207, 8476015, 8557697, 9786900

782. HMR_6000
   acetoacetate [cytosol] + pyruvate [extracellular] <-> acetoacetate [extracellular] + pyruvate [cytosol]
   Genes: SLC16A6 or SLC16A7 or SLC16A3 or SLC16A1
   Evidence: PMID 12739169

783. HMR_6001
   acetate [cytosol] + acetoacetate [extracellular] <-> acetate [extracellular] + acetoacetate [cytosol]
   Genes: SLC16A6 or SLC16A7 or SLC16A3 or SLC16A1
   Evidence: PMID 12739169

784. HMR_4935
   acetate [extracellular] + H+ [extracellular] -> acetate [cytosol] + H+ [cytosol]
   Genes: SLC16A6 or SLC16A7 or SLC16A3 or SLC16A1
   Evidence: PMID 12107270, 12739169, 12829793, 17173541, 17245649, 18305372, 18375207, 8476015, 8557697, 9651205, 9786900

785. HMR_6008
   2-hydroxybutyrate [cytosol] + acetate [extracellular] <-> 2-hydroxybutyrate [extracellular] + acetate [cytosol]
   Genes: SLC16A6 or SLC16A7 or SLC16A3 or SLC16A1
   Evidence: PMID 12739169

786. HMR_6006
   2-hydroxybutyrate [cytosol] + acetoacetate [extracellular] <-> 2-hydroxybutyrate [extracellular] + acetoacetate [cytosol]
   Genes: SLC16A6 or SLC16A7 or SLC16A3 or SLC16A1
   Evidence: PMID 12739169

787. HMR_6007
   2-hydroxybutyrate [cytosol] + pyruvate [extracellular] <-> 2-hydroxybutyrate [extracellular] + pyruvate [cytosol]
   Genes: SLC16A6 or SLC16A7 or SLC16A3 or SLC16A1
   Evidence: PMID 12739169

788. HMR_6009
   2-hydroxybutyrate [cytosol] + formate [extracellular] <-> 2-hydroxybutyrate [extracellular] + formate [cytosol]
   Genes: SLC16A6 or SLC16A7 or SLC16A3 or SLC16A1
   Evidence: PMID 12739169

789. HMR_6010
   2-hydroxybutyrate [cytosol] + propanoate [extracellular] <-> 2-hydroxybutyrate [extracellular] + propanoate [cytosol]
   Genes: SLC16A6 or SLC16A7 or SLC16A3 or SLC16A1
   Evidence: PMID 12739169

790. HMR_6011
   2-hydroxybutyrate [cytosol] + L-lactate [extracellular] <-> 2-hydroxybutyrate [extracellular] + L-lactate [cytosol]
   Genes: SLC16A6 or SLC16A7 or SLC16A3 or SLC16A1
   Evidence: PMID 12739169

791. HMR_6012
   2-hydroxybutyrate [cytosol] + butyrate [extracellular] <-> 2-hydroxybutyrate [extracellular] + butyrate [cytosol]
   Genes: SLC16A6 or SLC16A7 or SLC16A3 or SLC16A1
   Evidence: PMID 12739169

792. HMR_6013
   2-hydroxybutyrate [cytosol] + retinoate [extracellular] <-> 2-hydroxybutyrate [extracellular] + retinoate [cytosol]
   Genes: SLC16A6 or SLC16A7 or SLC16A3 or SLC16A1
   Evidence: PMID 12739169

793. HMR_6030
   2-hydroxybutyrate [cytosol] + AKG [extracellular] <-> 2-hydroxybutyrate [extracellular] + AKG [cytosol]
   Genes: SLC16A6 or SLC16A7 or SLC16A3 or SLC16A1
   Evidence: PMID 12739169

794. HMR_6054
   (R)-3-hydroxybutanoate [cytosol] + 2-hydroxybutyrate [extracellular] <-> (R)-3-hydroxybutanoate [extracellular] + 2-hydroxybutyrate [cytosol]
   Genes: SLC16A6 or SLC16A7 or SLC16A3 or SLC16A1
   Evidence: PMID 12739169

795. HMR_5018
   (R)-3-hydroxybutanoate [extracellular] + H+ [extracellular] -> (R)-3-hydroxybutanoate [cytosol] + H+ [cytosol]
   Genes: SLC16A6 or SLC16A7 or SLC16A3 or SLC16A1
   Evidence: PMID 12739169, 18305372

796. HMR_6021
   (R)-3-hydroxybutanoate [cytosol] + pyruvate [extracellular] <-> (R)-3-hydroxybutanoate [extracellular] + pyruvate [cytosol]
   Genes: SLC16A6 or SLC16A7 or SLC16A3 or SLC16A1
   Evidence: PMID 12739169

797. HMR_6029
   (R)-3-hydroxybutanoate [cytosol] + AKG [extracellular] <-> (R)-3-hydroxybutanoate [extracellular] + AKG [cytosol]
   Genes: SLC16A6 or SLC16A7 or SLC16A3 or SLC16A1
   Evidence: PMID 12739169

798. HMR_6036
   (R)-3-hydroxybutanoate [cytosol] + acetate [extracellular] <-> (R)-3-hydroxybutanoate [extracellular] + acetate [cytosol]
   Genes: SLC16A6 or SLC16A7 or SLC16A3 or SLC16A1
   Evidence: PMID 12739169

799. HMR_6041
   (R)-3-hydroxybutanoate [cytosol] + formate [extracellular] <-> (R)-3-hydroxybutanoate [extracellular] + formate [cytosol]
   Genes: SLC16A6 or SLC16A7 or SLC16A3 or SLC16A1
   Evidence: PMID 12739169

800. HMR_6045
   (R)-3-hydroxybutanoate [cytosol] + propanoate [extracellular] <-> (R)-3-hydroxybutanoate [extracellular] + propanoate [cytosol]
   Genes: SLC16A6 or SLC16A7 or SLC16A3 or SLC16A1
   Evidence: PMID 12739169

801. HMR_6047
   (R)-3-hydroxybutanoate [cytosol] + acetoacetate [extracellular] <-> (R)-3-hydroxybutanoate [extracellular] + acetoacetate [cytosol]
   Genes: SLC16A6 or SLC16A7 or SLC16A3 or SLC16A1
   Evidence: PMID 12739169

802. HMR_6050
   (R)-3-hydroxybutanoate [cytosol] + L-lactate [extracellular] <-> (R)-3-hydroxybutanoate [extracellular] + L-lactate [cytosol]
   Genes: SLC16A6 or SLC16A7 or SLC16A3 or SLC16A1
   Evidence: PMID 12739169

803. HMR_6052
   (R)-3-hydroxybutanoate [cytosol] + butyrate [extracellular] <-> (R)-3-hydroxybutanoate [extracellular] + butyrate [cytosol]
   Genes: SLC16A6 or SLC16A7 or SLC16A3 or SLC16A1
   Evidence: PMID 12739169

804. HMR_6053
   (R)-3-hydroxybutanoate [cytosol] + retinoate [extracellular] <-> (R)-3-hydroxybutanoate [extracellular] + retinoate [cytosol]
   Genes: SLC16A6 or SLC16A7 or SLC16A3 or SLC16A1
   Evidence: PMID 12739169

805. HMR_6005
   acetoacetate [cytosol] + retinoate [extracellular] <-> acetoacetate [extracellular] + retinoate [cytosol]
   Genes: SLC16A6 or SLC16A7 or SLC16A3 or SLC16A1
   Evidence: PMID 12739169

806. HMR_6003
   acetoacetate [cytosol] + propanoate [extracellular] <-> acetoacetate [extracellular] + propanoate [cytosol]
   Genes: SLC16A6 or SLC16A7 or SLC16A3 or SLC16A1
   Evidence: PMID 12739169

807. HMR_6004
   acetoacetate [extracellular] + L-lactate [cytosol] <-> acetoacetate [cytosol] + L-lactate [extracellular]
   Genes: SLC16A6 or SLC16A7 or SLC16A3 or SLC16A1
   Evidence: PMID 12739169

808. HMR_6025
   acetoacetate [extracellular] + AKG [cytosol] <-> acetoacetate [cytosol] + AKG [extracellular]
   Genes: SLC16A6 or SLC16A7 or SLC16A3 or SLC16A1
   Evidence: PMID 12739169

809. HMR_6046
   acetoacetate [cytosol] + butyrate [extracellular] <-> acetoacetate [extracellular] + butyrate [cytosol]
   Genes: SLC16A6 or SLC16A7 or SLC16A3 or SLC16A1
   Evidence: PMID 12739169

810. HMR_0155
   butyrate [extracellular] <-> butyrate [cytosol]
   Genes: SLC27A1 or SLC27A3 or FABP5 or SLC27A4

811. HMR_6019
   butyrate [cytosol] + pyruvate [extracellular] <-> butyrate [extracellular] + pyruvate [cytosol]
   Genes: SLC16A6 or SLC16A7 or SLC16A3 or SLC16A1
   Evidence: PMID 12739169

812. HMR_6027
   AKG [cytosol] + butyrate [extracellular] <-> AKG [extracellular] + butyrate [cytosol]
   Genes: SLC16A6 or SLC16A7 or SLC16A3 or SLC16A1
   Evidence: PMID 12739169

813. HMR_4933
   AKG [extracellular] + Na+ [extracellular] -> AKG [cytosol] + Na+ [cytosol]
   Genes: SLC25A19
   Evidence: PMID 11287335, 11327718

814. HMR_6014
   AKG [cytosol] + pyruvate [extracellular] <-> AKG [extracellular] + pyruvate [cytosol]
   Genes: SLC16A6 or SLC16A7 or SLC16A3 or SLC16A1
   Evidence: PMID 12739169

815. HMR_6022
   acetate [extracellular] + AKG [cytosol] <-> acetate [cytosol] + AKG [extracellular]
   Genes: SLC16A6 or SLC16A7 or SLC16A3 or SLC16A1
   Evidence: PMID 12739169

816. HMR_6015
   acetate [cytosol] + pyruvate [extracellular] <-> acetate [extracellular] + pyruvate [cytosol]
   Genes: SLC16A6 or SLC16A7 or SLC16A3 or SLC16A1
   Evidence: PMID 12739169

817. HMR_6031
   acetate [cytosol] + formate [extracellular] <-> acetate [extracellular] + formate [cytosol]
   Genes: SLC16A6 or SLC16A7 or SLC16A3 or SLC16A1
   Evidence: PMID 12739169

818. HMR_6032
   acetate [cytosol] + propanoate [extracellular] <-> acetate [extracellular] + propanoate [cytosol]
   Genes: SLC16A6 or SLC16A7 or SLC16A3 or SLC16A1
   Evidence: PMID 12739169

819. HMR_6033
   acetate [extracellular] + L-lactate [cytosol] <-> acetate [cytosol] + L-lactate [extracellular]
   Genes: SLC16A6 or SLC16A7 or SLC16A3 or SLC16A1
   Evidence: PMID 12739169

820. HMR_6034
   acetate [cytosol] + butyrate [extracellular] <-> acetate [extracellular] + butyrate [cytosol]
   Genes: SLC16A6 or SLC16A7 or SLC16A3 or SLC16A1
   Evidence: PMID 12739169

821. HMR_6035
   acetate [cytosol] + retinoate [extracellular] <-> acetate [extracellular] + retinoate [cytosol]
   Genes: SLC16A6 or SLC16A7 or SLC16A3 or SLC16A1
   Evidence: PMID 12739169

822. HMR_6020
   pyruvate [cytosol] + retinoate [extracellular] <-> pyruvate [extracellular] + retinoate [cytosol]
   Genes: SLC16A6 or SLC16A7 or SLC16A3 or SLC16A1
   Evidence: PMID 12739169

823. HMR_4928
   H+ [extracellular] + pyruvate [extracellular] -> H+ [cytosol] + pyruvate [cytosol]
   Genes: SLC16A6 or SLC16A7 or SLC16A3 or SLC16A1
   Evidence: PMID 12739169, 18305372

824. HMR_6016
   formate [cytosol] + pyruvate [extracellular] <-> formate [extracellular] + pyruvate [cytosol]
   Genes: SLC16A6 or SLC16A7 or SLC16A3 or SLC16A1
   Evidence: PMID 12739169

825. HMR_6023
   AKG [cytosol] + formate [extracellular] <-> AKG [extracellular] + formate [cytosol]
   Genes: SLC16A6 or SLC16A7 or SLC16A3 or SLC16A1
   Evidence: PMID 12739169

826. HMR_6024
   AKG [cytosol] + propanoate [extracellular] <-> AKG [extracellular] + propanoate [cytosol]
   Genes: SLC16A6 or SLC16A7 or SLC16A3 or SLC16A1
   Evidence: PMID 12739169

827. HMR_6026
   AKG [cytosol] + L-lactate [extracellular] <-> AKG [extracellular] + L-lactate [cytosol]
   Genes: SLC16A6 or SLC16A7 or SLC16A3 or SLC16A1
   Evidence: PMID 12739169

828. HMR_6028
   AKG [cytosol] + retinoate [extracellular] <-> AKG [extracellular] + retinoate [cytosol]
   Genes: SLC16A6 or SLC16A7 or SLC16A3 or SLC16A1
   Evidence: PMID 12739169

829. Transport by Oat1/Oat3 into Extracellular Space
   AKG [cytosol] + 5-hydroxytryptophol [extracellular] <-> 5-hydroxytryptophol [cytosol] + AKG [extracellular]
   Genes: SLC22A8
   Evidence: PMID 14737013

830. HMR_6040
   formate [cytosol] + retinoate [extracellular] <-> formate [extracellular] + retinoate [cytosol]
   Genes: SLC16A6 or SLC16A7 or SLC16A3 or SLC16A1
   Evidence: PMID 12739169

831. HMR_6037
   formate [cytosol] + propanoate [extracellular] <-> formate [extracellular] + propanoate [cytosol]
   Genes: SLC16A6 or SLC16A7 or SLC16A3 or SLC16A1
   Evidence: PMID 12739169

832. HMR_6038
   formate [extracellular] + L-lactate [cytosol] <-> formate [cytosol] + L-lactate [extracellular]
   Genes: SLC16A6 or SLC16A7 or SLC16A3 or SLC16A1
   Evidence: PMID 12739169

833. HMR_6039
   butyrate [cytosol] + formate [extracellular] <-> butyrate [extracellular] + formate [cytosol]
   Genes: SLC16A6 or SLC16A7 or SLC16A3 or SLC16A1
   Evidence: PMID 12739169

834. HMR_6043
   butyrate [cytosol] + propanoate [extracellular] <-> butyrate [extracellular] + propanoate [cytosol]
   Genes: SLC16A6 or SLC16A7 or SLC16A3 or SLC16A1
   Evidence: PMID 12739169

835. HMR_6048
   butyrate [extracellular] + L-lactate [cytosol] <-> butyrate [cytosol] + L-lactate [extracellular]
   Genes: SLC16A6 or SLC16A7 or SLC16A3 or SLC16A1
   Evidence: PMID 12739169

836. HMR_6051
   butyrate [cytosol] + retinoate [extracellular] <-> butyrate [extracellular] + retinoate [cytosol]
   Genes: SLC16A6 or SLC16A7 or SLC16A3 or SLC16A1
   Evidence: PMID 12739169

837. Butyrate Transport via Proton Symport, Reversible
   butyrate [extracellular] + H+ [extracellular] <-> butyrate [cytosol] + H+ [cytosol]
   Genes: SLC16A1
   Evidence: PMID 10510291, 11827462, 12739169, 7835905, 8476015, 9508842, 9649795, 9824713

838. Butyrate Mitochondrial Transport via Proton Symport, Reversible
   butyrate [cytosol] + H+ [cytosol] <-> H+ [mitochondria] + butyrate [mitochondria]
   Genes: SLC16A1

839. HMR_6044
   propanoate [cytosol] + retinoate [extracellular] <-> propanoate [extracellular] + retinoate [cytosol]
   Genes: SLC16A6 or SLC16A7 or SLC16A3 or SLC16A1
   Evidence: PMID 12739169

840. HMR_6017
   propanoate [cytosol] + pyruvate [extracellular] <-> propanoate [extracellular] + pyruvate [cytosol]
   Genes: SLC16A6 or SLC16A7 or SLC16A3 or SLC16A1
   Evidence: PMID 12739169

841. HMR_6042
   L-lactate [cytosol] + propanoate [extracellular] <-> L-lactate [extracellular] + propanoate [cytosol]
   Genes: SLC16A6 or SLC16A7 or SLC16A3 or SLC16A1
   Evidence: PMID 12739169

842. HMR_5998
   H+ [extracellular] + L-lactate [extracellular] -> H+ [cytosol] + L-lactate [cytosol]
   Genes: SLC16A6 or SLC16A7 or SLC16A3 or SLC16A1
   Evidence: PMID 12739169, 18305372

843. HMR_6018
   L-lactate [cytosol] + pyruvate [extracellular] <-> L-lactate [extracellular] + pyruvate [cytosol]
   Genes: SLC16A6 or SLC16A7 or SLC16A3 or SLC16A1
   Evidence: PMID 12739169

844. HMR_6049
   L-lactate [cytosol] + retinoate [extracellular] <-> L-lactate [extracellular] + retinoate [cytosol]
   Genes: SLC16A6 or SLC16A7 or SLC16A3 or SLC16A1
   Evidence: PMID 12739169

845. HMR_4926
   H+ [cytosol] + pyruvate [cytosol] -> H+ [mitochondria] + pyruvate [mitochondria]
   Genes: MPC1 or MPC2
   Evidence: PMID 12739169, 18305372

846. HMR_4930
   H+ [cytosol] + pyruvate [cytosol] <-> H+ [peroxisome] + pyruvate [peroxisome]
   Genes: SLC16A6 or SLC16A7 or SLC16A3 or SLC16A1
   Evidence: PMID 12739169, 18305372

847. HMR_5411
   H+ [cytosol] + L-lactate [cytosol] <-> H+ [mitochondria] + L-lactate [mitochondria]
   Genes: SLC16A1
   Evidence: PMID 12811560, 18305372

848. HMR_3007
   H+ [cytosol] + L-lactate [cytosol] <-> H+ [peroxisome] + L-lactate [peroxisome]
   Genes: SLC16A1
   Evidence: PMID 12739169, 18305372

849. HMR_8670
   2 chloride [extracellular] + formate [cytosol] -> 2 chloride [cytosol] + formate [extracellular]
   Genes: SLC26A6

850. HMR_4944
   formate [cytosol] <-> formate [mitochondria]
   Genes: SLC19A1
   Evidence: PMID 11300510, 16171773, 18288723, 3768436, 911815

851. HMR_4942
   formate [cytosol] <-> formate [endoplasmic reticulum]
   Genes: SLC19A1
   Evidence: PMID 11300510, 16171773, 18288723, 3768436, 911815

852. HMR_5292
   acetate [cytosol] <-> acetate [mitochondria]
   Genes: SLC16A13
   Evidence: PMID 11004451, 911815

853. HMR_8496
   acetate [cytosol] <-> acetate [Golgi apparatus]
   Genes: SLC16A13

854. HMR_4851
   AKG [cytosol] + succinate [mitochondria] <-> AKG [mitochondria] + succinate [cytosol]
   Genes: SLC25A10
   Evidence: PMID 14598172, 17173541, 18406340, 10585886, 4424886, 4441366, 5099217, 8329439

855. HMR_4852
   AKG [cytosol] + malate [mitochondria] <-> AKG [mitochondria] + malate [cytosol]
   Genes: SLC25A11
   Evidence: PMID 14598172, 17173541, 18406340, 10585886, 4424886, 4441366, 5099217, 8329439

856. HMR_6286
   AKG [mitochondria] + citrate [cytosol] + H+ [cytosol] -> AKG [cytosol] + citrate [mitochondria] + H+ [mitochondria]
   Genes: SLC25A1
   Evidence: PMID 14598172

857. HMR_6330
   AKG [cytosol] + Pi [mitochondria] <-> AKG [mitochondria] + Pi [cytosol]
   Genes: SLC25A10
   Evidence: PMID 14598172, 10585886, 4424886, 4441366, 5099217, 8329439

858. HMR_6289
   AKG [mitochondria] + H+ [cytosol] + isocitrate [cytosol] -> AKG [cytosol] + H+ [mitochondria] + isocitrate [mitochondria]
   Genes: SLC25A1
   Evidence: PMID 14598172

859. HMR_6391
   AKG [cytosol] + GSH [mitochondria] <-> AKG [mitochondria] + GSH [cytosol]
   Genes: SLC25A11
   Evidence: PMID 15845418

860. HMR_6293
   AKG [mitochondria] + cis-aconitate [cytosol] + H+ [cytosol] -> AKG [cytosol] + cis-aconitate [mitochondria] + H+ [mitochondria]
   Genes: SLC25A1
   Evidence: PMID 14598172

861. HMR_0713
   AKG [cytosol] + isocitrate [peroxisome] -> AKG [peroxisome] + isocitrate [cytosol]
   Genes: HIF1A
   Evidence: PMID 16919238, 14598172, 18406340, 8132483, 17173541

862. HMR_4972
   citrate [cytosol] + isocitrate [mitochondria] <-> citrate [mitochondria] + isocitrate [cytosol]
   Genes: SLC25A1
   Evidence: PMID 14598172

863. HMR 4964
   citrate [mitochondria] + H+ [mitochondria] + malate [cytosol] -> citrate [cytosol] + H+ [cytosol] + malate [mitochondria]
   Genes: SLC25A1
   Evidence: PMID 14598172, 18406340, 8132483, 16919238, 17173541

864. HMR_4971
   citrate [mitochondria] + PEP [cytosol] <-> citrate [cytosol] + PEP [mitochondria]
   Genes: SLC25A1
   Evidence: PMID 14598172

865. HMR_6276
   cis-aconitate [cytosol] + citrate [mitochondria] <-> cis-aconitate [mitochondria] + citrate [cytosol]
   Genes: SLC25A1
   Evidence: PMID 14598172

866. HMR_6277
   cis-aconitate [cytosol] + isocitrate [mitochondria] <-> cis-aconitate [mitochondria] + isocitrate [cytosol]
   Genes: SLC25A1
   Evidence: PMID 14598172

867. HMR_6298
   cis-aconitate [mitochondria] + PEP [cytosol] <-> cis-aconitate [cytosol] + PEP [mitochondria]
   Genes: SLC25A1
   Evidence: PMID 14598172

868. HMR_6294
   cis-aconitate [cytosol] + H+ [cytosol] + succinate [mitochondria] -> cis-aconitate [mitochondria] + H+ [mitochondria] + succinate [cytosol]
   Genes: SLC25A1
   Evidence: PMID 14598172

869. Mitochondrial Carrier (Mc) Tcdb:2.A.29.7.2
   AKG [cytosol] + cis-aconitate [mitochondria] <-> AKG [mitochondria] + cis-aconitate [cytosol]
   Genes: SLC25A1
   Evidence: PMID 14598172, 16919238, 17173541, 18406340, 8132483

870. Mitochondrial Carrier (Mc) Tcdb:2.A.29.7.2
   AKG [cytosol] + isocitrate [mitochondria] <-> AKG [mitochondria] + isocitrate [cytosol]
   Genes: SLC25A1
   Evidence: PMID 14598172, 16919238, 17173541, 18406340, 8132483

871. Mitochondrial Carrier (Mc) Tcdb:2.A.29.7.2
   AKG [cytosol] + citrate [mitochondria] <-> AKG [mitochondria] + citrate [cytosol]
   Genes: SLC25A1
   Evidence: PMID 14598172, 16919238, 17173541, 18406340, 8132483

872. HMR_6287
   citrate [cytosol] + H+ [cytosol] + succinate [mitochondria] -> citrate [mitochondria] + H+ [mitochondria] + succinate [cytosol]
   Genes: SLC25A1
   Evidence: PMID 14598172

873. Citrate Transport, Mitochondrial, EC 4.2.1.56
   citrate [cytosol] + malate [mitochondria] <-> citrate [mitochondria] + malate [cytosol]
   Genes: SLC25A1
   Evidence: PMID 14598172

874. Mitochondrial Carrier (Mc) Tcdb:2.A.29.7.2
   citrate [cytosol] + succinate [mitochondria] <-> citrate [mitochondria] + succinate [cytosol]
   Genes: SLC25A1
   Evidence: PMID 14598172, 16919238, 17173541, 18406340, 8132483

875. Mitochondrial Carrier (Mc) Tcdb:2.A.29.7.2
   citrate [mitochondria] + oxalate [cytosol] <-> citrate [cytosol] + oxalate [mitochondria]
   Genes: SLC25A1
   Evidence: PMID 14598172, 16919238, 17173541, 18406340, 8132483

876. HMR_6288
   citrate [cytosol] + H+ [cytosol] + oxalate [mitochondria] -> citrate [mitochondria] + H+ [mitochondria] + oxalate [cytosol]
   Genes: SLC25A1
   Evidence: PMID 14598172

877. HMR_6531
   2 chloride [extracellular] + oxalate [cytosol] -> 2 chloride [cytosol] + oxalate [extracellular]
   Genes: SLC26A6

878. HMR_7902
   2 HCO3- [cytosol] + oxalate [extracellular] -> 2 HCO3- [extracellular] + oxalate [cytosol]
   Genes: SLC26A2

879. HMR_8736
   oxalate [cytosol] + 2 sulfate [extracellular] -> oxalate [extracellular] + 2 sulfate [cytosol]
   Genes: SLC26A6

880. HMR_6530
   chloride [extracellular] + 2 sulfate [cytosol] -> chloride [cytosol] + 2 sulfate [extracellular]
   Genes: SLC26A6

881. HMR_1914
   HCO3- [cytosol] + sulfate [extracellular] -> HCO3- [extracellular] + sulfate [cytosol]
   Genes: SLC26A2 or SLC26A11
   Evidence: PMID 12759755

882. HMR_4863
   succinate [cytosol] + sulfate [mitochondria] <-> succinate [mitochondria] + sulfate [cytosol]
   Genes: SLC25A10
   Evidence: PMID 14598172, 10585886, 4424886, 4441366, 5099217, 8329439

883. HMR_4854
   fumarate [cytosol] + succinate [mitochondria] <-> fumarate [mitochondria] + succinate [cytosol]
   Genes: SLC25A10
   Evidence: PMID 14598172, 17173541, 18406340, 10585886, 4424886, 4441366, 5099217, 8329439

884. HMR_3971
   fumarate [mitochondria] + Pi [cytosol] <-> fumarate [cytosol] + Pi [mitochondria]
   Genes: SLC25A10

885. HMR_4855
   fumarate [cytosol] + malate [mitochondria] <-> fumarate [mitochondria] + malate [cytosol]
   Genes: SLC25A11
   Evidence: PMID 14598172, 17173541, 18406340, 10585886, 4424886, 4441366, 5099217, 8329439

886. HMR_6521
   fumarate [cytosol] + thiosulfate [mitochondria] <-> fumarate [mitochondria] + thiosulfate [cytosol]
   Genes: SLC25A10

887. HMR_8741
   fumarate [cytosol] + sulfite [mitochondria] <-> fumarate [mitochondria] + sulfite [cytosol]
   Genes: SLC25A10

888. HMR_8742
   fumarate [cytosol] + sulfate [mitochondria] <-> fumarate [mitochondria] + sulfate [cytosol]
   Genes: SLC25A10

889. HMR_4867
   malate [cytosol] + sulfate [mitochondria] <-> malate [mitochondria] + sulfate [cytosol]
   Genes: SLC25A10
   Evidence: PMID 14598172, 10585886, 4424886, 4441366, 5099217, 8329439

890. HMR_4865
   malate [mitochondria] + Pi [cytosol] <-> malate [cytosol] + Pi [mitochondria]
   Genes: SLC25A10
   Evidence: PMID 14598172, 10585886, 4424886, 4441366, 5099217, 8329439

891. HMR_4868
   malate [cytosol] + sulfite [mitochondria] <-> malate [mitochondria] + sulfite [cytosol]
   Genes: SLC25A10
   Evidence: PMID 14598172, 10585886, 4424886, 4441366, 5099217, 8329439

892. HMR_6291
   H+ [cytosol] + isocitrate [cytosol] + malate [mitochondria] -> H+ [mitochondria] + isocitrate [mitochondria] + malate [cytosol]
   Genes: SLC25A1
   Evidence: PMID 14598172

893. HMR_6297
   isocitrate [mitochondria] + PEP [cytosol] <-> isocitrate [cytosol] + PEP [mitochondria]
   Genes: SLC25A1
   Evidence: PMID 14598172

894. HMR_6290
   H+ [cytosol] + isocitrate [cytosol] + succinate [mitochondria] -> H+ [mitochondria] + isocitrate [mitochondria] + succinate [cytosol]
   Genes: SLC25A1
   Evidence: PMID 14598172

895. Mitochondrial Carrier (Mc) Tcdb:2.A.29.7.2
   isocitrate [mitochondria] + malate [cytosol] <-> isocitrate [cytosol] + malate [mitochondria]
   Genes: SLC25A1
   Evidence: PMID 14598172, 16919238, 17173541, 18406340, 8132483

896. HMR_6292
   H+ [cytosol] + isocitrate [cytosol] + oxalate [mitochondria] -> H+ [mitochondria] + isocitrate [mitochondria] + oxalate [cytosol]
   Genes: SLC25A1
   Evidence: PMID 14598172

897. Mitochondrial Carrier (Mc) Tcdb:2.A.29.7.2
   isocitrate [mitochondria] + succinate [cytosol] <-> isocitrate [cytosol] + succinate [mitochondria]
   Genes: SLC25A1
   Evidence: PMID 14598172, 16919238, 17173541, 18406340, 8132483

898. HMR_6986
   isocitrate [cytosol] <-> isocitrate [peroxisome]

899. Mitochondrial Carrier (Mc) Tcdb:2.A.29.7.2
   isocitrate [mitochondria] + oxalate [cytosol] <-> isocitrate [cytosol] + oxalate [mitochondria]
   Genes: SLC25A1
   Evidence: PMID 14598172, 16919238, 17173541, 18406340, 8132483

900. HMR_6296
   cis-aconitate [cytosol] + H+ [cytosol] + oxalate [mitochondria] -> cis-aconitate [mitochondria] + H+ [mitochondria] + oxalate [cytosol]
   Genes: SLC25A1
   Evidence: PMID 14598172

901. Mitochondrial Carrier (Mc) Tcdb:2.A.29.7.2
   cis-aconitate [mitochondria] + succinate [cytosol] <-> cis-aconitate [cytosol] + succinate [mitochondria]
   Genes: SLC25A1
   Evidence: PMID 14598172, 16919238, 17173541, 18406340, 8132483

902. HMR_6295
   cis-aconitate [cytosol] + H+ [cytosol] + malate [mitochondria] -> cis-aconitate [mitochondria] + H+ [mitochondria] + malate [cytosol]
   Genes: SLC25A1
   Evidence: PMID 14598172

903. Mitochondrial Carrier (Mc) Tcdb:2.A.29.7.2
   cis-aconitate [mitochondria] + malate [cytosol] <-> cis-aconitate [cytosol] + malate [mitochondria]
   Genes: SLC25A1
   Evidence: PMID 14598172, 16919238, 17173541, 18406340, 8132483

904. Mitochondrial Carrier (Mc) Tcdb:2.A.29.7.2
   cis-aconitate [mitochondria] + oxalate [cytosol] <-> cis-aconitate [cytosol] + oxalate [mitochondria]
   Genes: SLC25A1
   Evidence: PMID 14598172, 16919238, 17173541, 18406340, 8132483

905. HMR_6331
   oxalate [mitochondria] + Pi [cytosol] <-> oxalate [cytosol] + Pi [mitochondria]
   Genes: SLC25A10
   Evidence: PMID 14598172, 10585886, 4424886, 4441366, 5099217, 8329439

906. HMR_6522
   malate [cytosol] + thiosulfate [mitochondria] <-> malate [mitochondria] + thiosulfate [cytosol]
   Genes: SLC25A10

907. HMR_4862
   Pi [cytosol] + succinate [mitochondria] <-> Pi [mitochondria] + succinate [cytosol]
   Genes: SLC25A10
   Evidence: PMID 14598172, 10585886, 4424886, 4441366, 5099217, 8329439

908. HMR_4864
   succinate [cytosol] + sulfite [mitochondria] <-> succinate [mitochondria] + sulfite [cytosol]
   Genes: SLC25A10
   Evidence: PMID 14598172, 10585886, 4424886, 4441366, 5099217, 8329439

909. HMR_4184, EC 1.8.2.1
   2 ferricytochrome C [mitochondria] + H2O [cytosol] + sulfite [cytosol] -> 2 ferrocytochrome C [mitochondria] + 2 H+ [cytosol] + sulfate [cytosol]
   Genes: SUOX
   Evidence: PMID 17459792

910. HMR_4871
   malonate [cytosol] + sulfate [mitochondria] <-> malonate [mitochondria] + sulfate [cytosol]
   Genes: SLC25A10
   Evidence: PMID 14598172, 10585886, 4424886, 4441366, 5099217, 8329439

911. HMR_4870
   malonate [mitochondria] + Pi [cytosol] <-> malonate [cytosol] + Pi [mitochondria]
   Genes: SLC25A10
   Evidence: PMID 14598172, 10585886, 4424886, 4441366, 5099217, 8329439

912. HMR_4872
   malonate [cytosol] + sulfite [mitochondria] <-> malonate [mitochondria] + sulfite [cytosol]
   Genes: SLC25A10
   Evidence: PMID 14598172, 10585886, 4424886, 4441366, 5099217, 8329439

913. HMR_4946
   2 HCO3- [cytosol] + sulfate [extracellular] -> 2 HCO3- [extracellular] + sulfate [cytosol]
   Genes: SLC26A2 or SLC26A11
   Evidence: PMID 12759755

914. HMR_9590
   2 H+ [extracellular] + sulfate [extracellular] -> 2 H+ [cytosol] + sulfate [cytosol]
   Genes: SLC26A2

915. HMR_5442
   ATP [cytosol] + GSH [cytosol] + H2O [cytosol] -> ADP [cytosol] + GSH [extracellular] + Pi [cytosol]
   Genes: ABCC5

916. HMR_4940
   GSH [cytosol] + Pi [mitochondria] <-> GSH [mitochondria] + Pi [cytosol]
   Genes: SLC25A10
   Evidence: PMID 15845418, 16600197, 9639574

917. ATP-Binding Cassette (ABC) Tcdb:3.A.1.208.15, EC 2.3.1.86
   ATP [cytosol] + GSH [cytosol] + H2O [cytosol] -> ADP [cytosol] + GSH [extracellular] + H+ [cytosol] + Pi [cytosol]
   Genes: ABCC5
   Evidence: PMID 16858612

918. HMR_4977
   acetoacetate [cytosol] + H+ [cytosol] -> acetoacetate [mitochondria] + H+ [mitochondria]
   Genes: SLC16A1
   Evidence: PMID 12739169, 18305372